One subsystem of Lactobacillus rhamnosus strain BPL5 (Tjmoutinho/Lactobacillus), a genome-scale metabolic model of Lacticaseibacillus rhamnosus: 4 reactions and 2 genes.
The model file names no subsystems; reactions are grouped by the subsystem or pathway that their identifiers have in BiGG, VMH, KEGG or MetaCyc, so a group may be only a fragment of its pathway.

reaction | equation | compartment | EC | gene rule | PMID
L-Isoleucine:2-oxoglutarate aminotransferase | 2-Oxoglutarate + L-Isoleucine <-> L-Glutamate + 3MOP | cytosol | 2.6.1.42 | 47715_._130_._peg_._167 | -
L-Valine:2-oxoglutarate aminotransferase | 2-Oxoglutarate + L-Valine <-> L-Glutamate + 3-Methyl-2-oxobutanoate | cytosol | 2.6.1.42, 2.6.1.6 | 47715_._130_._peg_._167 | -
L-Leucine:2-oxoglutarate aminotransferase | 2-Oxoglutarate + L-Leucine <-> L-Glutamate + 4MOP | cytosol | 2.6.1.42, 2.6.1.6, 2.6.1.67 | 47715_._130_._peg_._167 | -
acetyl-CoA:propanoyl-CoA 2-C-acetyltransferase | Acetyl-CoA + Propionyl-CoA <-> CoA + 2-Methylacetoacetyl-CoA | cytosol | 2.3.1.16, 2.3.1.9 | 47715_._130_._peg_._366 | -

Subsystem: Valine, leucine and isoleucine degradation